siroheme biosynthesis in an organism or community that the file does not name
Subsystem of output_pathwaytools_HS (PaulineGHG/aucomana), a genome-scale metabolic model of an organism or community that the file does not name. It holds 4 reactions and 1 gene.

- S-adenosyl-L-methionine + uroporphyrinogen-III -> H+ + S-adenosyl-L-homocysteine + precorrin-1 in the cytosol. siroheme synthase, encoded by EcHS_A3564.
- S-adenosyl-L-methionine + precorrin-1 -> S-adenosyl-L-homocysteine + precorrin-2 in the cytosol. siroheme synthase, encoded by EcHS_A3564.
- NAD+ + precorrin-2 -> 2 H+ + sirohydrochlorin + NADH in the cytosol. siroheme synthase, encoded by EcHS_A3564.
- sirohydrochlorin + Fe2+ -> 2 H+ + siroheme in the cytosol. siroheme synthase, encoded by EcHS_A3564.